A KEGG organism pathway
Organism: Serratia sp. JSRIV001 (Prokaryotes > Bacteria > Enterobacteria > Serratia)
Derived from the reference map by orthology, which does not show that the pathway is active here.
Only part of this genome's gene assignments is listed here.

## Reaction sequence 1 (genes listed for only part of it)
1. 5-Phospho-alpha-D-ribose 1-diphosphate <=> 1-(5-Phospho-D-ribosyl)-ATP. 1-(5-Phospho-D-ribosyl)-ATP + Diphosphate <=> ATP + 5-Phospho-alpha-D-ribose 1-diphosphate (R01071, EC 2.4.2.17). Catalysed by ATP phosphoribosyltransferase: hisG (KGP17_09140).
2. 1-(5-Phospho-D-ribosyl)-ATP => Phosphoribosyl-AMP. Reaction R04035.
3. Phosphoribosyl-AMP => 5-(5-Phospho-D-ribosylaminoformimino)-1-(5-phosphoribosyl)-imidazole-4-carboxamide. Reaction R04037.
4. 5-(5-Phospho-D-ribosylaminoformimino)-1-(5-phosphoribosyl)-imidazole-4-carboxamide => N-(5'-Phospho-D-1'-ribulosylformimino)-5-amino-1-(5''-phospho-D-ribosyl)-4-imidazolecarboxamide. Reaction R04640.
5. N-(5'-Phospho-D-1'-ribulosylformimino)-5-amino-1-(5''-phospho-D-ribosyl)-4-imidazolecarboxamide => D-erythro-1-(Imidazol-4-yl)glycerol 3-phosphate. Reaction R04558.
6. D-erythro-1-(Imidazol-4-yl)glycerol 3-phosphate => 3-(Imidazol-4-yl)-2-oxopropyl phosphate. D-erythro-1-(Imidazol-4-yl)glycerol 3-phosphate <=> 3-(Imidazol-4-yl)-2-oxopropyl phosphate + H2O (R03457, EC 4.2.1.19). Catalysed by imidazoleglycerol-phosphate dehydratase / histidinol-phosphatase: hisB (KGP17_09125).
7. 3-(Imidazol-4-yl)-2-oxopropyl phosphate <=> L-Histidinol phosphate. L-Histidinol phosphate + 2-Oxoglutarate <=> 3-(Imidazol-4-yl)-2-oxopropyl phosphate + L-Glutamate (R03243, EC 2.6.1.9). Catalysed by histidinol-phosphate aminotransferase: hisC (KGP17_09130).
8. L-Histidinol phosphate => L-Histidinol. L-Histidinol phosphate + H2O <=> L-Histidinol + Orthophosphate (R03013, EC 3.1.3.15). Catalysed by imidazoleglycerol-phosphate dehydratase / histidinol-phosphatase: hisB.
9. L-Histidinol => L-Histidinal. L-Histidinol + NAD+ <=> L-Histidinal + NADH + H+ (R03012, EC 1.1.1.23). Catalysed by histidinol dehydrogenase: hisD (KGP17_09135).
10. L-Histidinal => L-Histidine. L-Histidinal + H2O + NAD+ <=> L-Histidine + NADH + H+ (R01163, EC 1.1.1.23). Catalysed by histidinol dehydrogenase: hisD.

## Reaction sequence 2 (genes listed for only part of it)
1. L-Histidine => Urocanate. L-Histidine <=> Urocanate + Ammonia (R01168, EC 4.3.1.3). Catalysed by histidine ammonia-lyase: hutH (KGP17_04255).
2. Urocanate => 4-Imidazolone-5-propanoate. 4-Imidazolone-5-propanoate <=> Urocanate + H2O (R02914, EC 4.2.1.49). Catalysed by urocanate hydratase: hutU (KGP17_04260).
3. 4-Imidazolone-5-propanoate => N-Formimino-L-glutamate. 4-Imidazolone-5-propanoate + H2O <=> N-Formimino-L-glutamate (R02288, EC 3.5.2.7). Catalysed by imidazolonepropionase: hutI (KGP17_11485).
4. N-Formimino-L-glutamate => N-Formyl-L-glutamate. Reaction R02286.
5. N-Formyl-L-glutamate => L-Glutamate. N-Formyl-L-glutamate + H2O <=> Formate + L-Glutamate (R00525, EC 3.5.1.68). Catalysed by N-formylglutamate deformylase: hutG (KGP17_11480).

## Further reactions
L-Glutamate + L-Cysteine => gamma-L-Glutamyl-L-cysteine. ATP + L-Glutamate + L-Cysteine <=> ADP + Orthophosphate + gamma-L-Glutamyl-L-cysteine (R00894, EC 6.3.2.2). Catalysed by glutamate---cysteine ligase: gshA (KGP17_04850).

This pathway is Histidine metabolism - Serratia sp. JSRIV001.
KEGG pathway serv00340
Class: Metabolism > Amino acid metabolism

## Modules complete in this genome
Histidine biosynthesis, PRPP => histidine (M00026)
